# Cardiolipin Biosynthesis CL(10:0/i-19:0/i-20:0/i-24:0) (SMP0256669)

Organism: Mus musculus
Category: Metabolite Pathway / Metabolic

## Description
Cardiolipin (CL) is an important component of the inner mitochondrial membrane where it constitutes about 20% of the total lipid composition. It is essential for the optimal function of numerous enzymes that are involved in mitochondrial energy metabolism (Wikipedia). Cardiolipin biosynthesis occurs mainly in the mitochondria, but there also exists an alternative synthesis route for CDP-diacylglycerol that takes place in the endoplasmic reticulum. This second route may supplement this pathway. All membrane-localized enzymes are coloured dark green in the image. First, dihydroxyacetone phosphate (or glycerone phosphate) from glycolysis is used by the cytosolic enzyme glycerol-3-phosphate dehydrogenase [NAD(+)] to synthesize sn-glycerol 3-phosphate. Second, the mitochondrial outer membrane enzyme glycerol-3-phosphate acyltransferase esterifies an acyl-group to the sn-1 position of sn-glycerol 3-phosphate to form 1-acyl-sn-glycerol 3-phosphate (lysophosphatidic acid or LPA). Third, the enzyme 1-acyl-sn-glycerol-3-phosphate acyltransferase converts LPA into phosphatidic acid (PA or 1,2-diacyl-sn-glycerol 3-phosphate) by esterifying an acyl-group to the sn-2 position of the glycerol backbone. PA is then transferred to the inner mitochondrial membrane to continue cardiolipin synthesis. Fourth, magnesium-dependent phosphatidate cytidylyltransferase catalyzes the conversion of PA into CDP-diacylglycerol. Fifth, CDP-diacylglycerol--glycerol-3-phosphate 3-phosphatidyltransferase synthesizes phosphatidylglycerophosphate (PGP). Sixth, phosphatidylglycerophosphatase and protein-tyrosine phosphatase dephosphorylates PGP to form phosphatidylglycerol (PG). Last, cardiolipin synthase catalyzes the synthesis of cardiolipin by transferring a phosphatidyl group from a second CDP-diacylglycerol to PG. It requires a divalent metal cation cofactor.

## Reactions among these elements
1. Dihydroxyacetone phosphate + NADH => Glycerol 3-phosphate + NAD; catalyst: Glycerol-3-phosphate dehydrogenase [NAD(+)], cytoplasmic (Gpd1)
2. Decanoyl-CoA + Glycerol 3-phosphate => Coenzyme A + LysoPA(10:0/0:0); catalyst: Glycerol-3-phosphate acyltransferase (Gpam), glycerol-3-phosphate acyltransferase
3. LysoPA(10:0/0:0) + Isononadecanoyl-CoA => Coenzyme A + PA(10:0/i-19:0); catalyst: 1-Acyl-sn-glycerol-3-phosphate acyltransferase epsilon

## Proteins
Glycerol-3-phosphate dehydrogenase [NAD(+)], cytoplasmic (Gpd1, P13707); Glycerol-3-phosphate dehydrogenase [NAD(+)], cytoplasmic (Gpd1, Q5DTS5); 1-Acyl-sn-glycerol-3-phosphate acyltransferase epsilon (Agpat5, Q9D1E8); 1-acyl-sn-glycerol-3-phosphate acyltransferase epsilon (Agpat5, Q8CGN6); Phosphatidate cytidylyltransferase 2 (Cds2, Q99L43); Phosphatidate cytidylyltransferase 2 (Cds2, Q6NSU1); CDP-diacylglycerol--glycerol-3-phosphate 3-phosphatidyltransferase, mitochondrial (Pgs1, Q8BHF7); CDP-diacylglycerol--glycerol-3-phosphate 3-phosphatidyltransferase, mitochondrial (Pgs1, Q8R4R7); Phosphatidylglycerophosphatase and protein-tyrosine phosphatase 1 (Ptpmt1, Q66GT5); Phosphatidylglycerophosphatase and protein-tyrosine phosphatase 1 (Ptpmt1, Q9D622); Glycerol-3-phosphate acyltransferase; Cardiolipin synthase

## Genes in the diagram
Gpam, Crls1

## Metabolites
CDP-DG(i-20:0/i-24:0); Coenzyme A; Cytidine monophosphate; Cytidine triphosphate; Decanoyl-CoA; Dihydroxyacetone phosphate; Glycerol 3-phosphate; Hydrogen Ion; Isononadecanoyl-CoA; LysoPA(10:0/0:0); NAD; NADH; PA(10:0/i-19:0); PG(16:0/16:0); PGP(10:0/i-19:0); Phosphate; Pyrophosphate; Water

## References
PMID 3027100, PMID 3755721, PMID 3015943, PMID 1721057, PMID 16682971, PMID 16141072